Pyrimidine metabolism in an organism or community that the file does not name
Subsystem of GCF_042849295.1 (pascalaldo/bigg_models_data), a genome-scale metabolic model of an organism or community that the file does not name. It holds 20 reactions and 8 genes.
The model file names no subsystems; reactions are grouped by the subsystem or pathway that their identifiers have in BiGG, VMH, KEGG or MetaCyc, so a group may be only a fragment of its pathway.

1. DATP:uridine 5'-phosphotransferase (DATUP), EC 2.7.1.48
   DATP + Uridine => DADP + H+ + UMP  (cytosol)
   Genes: CLOINNGCF_042849295_07135

2. DCMP deaminase (DCMPDA), EC 3.5.4.12
   DCMP + H2O + H+ => DUMP + Ammonium  (cytosol)
   Genes: CLOINNGCF_042849295_05285 or CLOINNGCF_042849295_18815

3. DGTP:uridine 5'-phosphotransferase (DGTUP), EC 2.7.1.48
   DGTP + Uridine => DGDP + H+ + UMP  (cytosol)
   Genes: CLOINNGCF_042849295_07135

4. Dihydropyrimidinase (DHPD), EC 3.5.2.2
   5,6-dihydrouracil + H2O => N-Carbamoyl-beta-alanine + H+  (cytosol)
   Genes: CLOINNGCF_042849295_03605

5. DTTP:uridine 5'-phosphotransferase (DTTUP), EC 2.7.1.48
   DTTP + Uridine => DTDP + H+ + UMP  (cytosol)
   Genes: CLOINNGCF_042849295_07135

6. Pyrimidine-nucleoside phosphorylase (cytosine) (PYNP1), EC 2.4.2.2
   Cytosine + Alpha-D-Ribose 1-phosphate <=> Cytidine + Phosphate  (cytosol)
   Genes: CLOINNGCF_042849295_04275

7. DATP:cytidine 5'-phosphotransferase (DATCY), EC 2.7.1.48
   Cytidine + DATP => CMP + DADP + H+  (cytosol)
   Genes: CLOINNGCF_042849295_07135

8. DCTP:cytidine 5'-phosphotransferase (DCTCP), EC 2.7.1.48
   Cytidine + DCTP => CMP + DCDP + H+  (cytosol)
   Genes: CLOINNGCF_042849295_07135

9. DGTP:cytidine 5'-phosphotransferase (DGTCY), EC 2.7.1.48
   Cytidine + DGTP => CMP + DGDP + H+  (cytosol)
   Genes: CLOINNGCF_042849295_07135

10. DTTP:cytidine 5'-phosphotransferase (DTTGY), EC 2.7.1.48
   Cytidine + DTTP => CMP + DTDP + H+  (cytosol)
   Genes: CLOINNGCF_042849295_07135

11. DUTP:cytidine 5'-phosphotransferase (DUTCP), EC 2.7.1.48
   Cytidine + DUTP <=> CMP + DUDP + H+  (cytosol)
   Genes: CLOINNGCF_042849295_07135

12. ITP:cytidine 5'-phosphotransferase (ITCY), EC 2.7.1.48
   Cytidine + ITP => CMP + H+ + IDP  (cytosol)
   Genes: CLOINNGCF_042849295_02340 or CLOINNGCF_042849295_07135

13. Pyruvate kinase(5) (PYK5), EC 2.7.1.40
   H+ + IDP + Phosphoenolpyruvate => ITP + Pyruvate  (cytosol)
   Genes: CLOINNGCF_042849295_06140

14. Uridine kinase (ITP:Uridine) (URIK3), EC 2.7.1.48
   ITP + Uridine => H+ + IDP + UMP  (cytosol)
   Genes: CLOINNGCF_042849295_02340 or CLOINNGCF_042849295_07135

15. UTP:cytidine 5'-phosphotransferase (UTCY), EC 2.7.1.48
   Cytidine + UTP => CMP + H+ + UDP  (cytosol)
   Genes: CLOINNGCF_042849295_07135

16. RNTR3_2
   CTP + Reduced FMN => DCTP + FMN C17H19N4O9P + H2O  (cytosol)
   Genes: CLOINNGCF_042849295_12895

17. DCTP:uridine 5'-phosphotransferase (DCTUP), EC 2.7.1.48
   DCTP + Uridine => DCDP + H+ + UMP  (cytosol)
   Genes: CLOINNGCF_042849295_07135

18. RNTR4_2
   Reduced FMN + UTP => DUTP + FMN C17H19N4O9P + H2O  (cytosol)
   Genes: CLOINNGCF_042849295_12895

19. DUTP:uridine 5'-phosphotransferase (DUTUP), EC 2.7.1.48
   DUTP + Uridine => DUDP + H+ + UMP  (cytosol)
   Genes: CLOINNGCF_042849295_07135

20. UTP:uridine 5'-phosphotransferase (UTUP), EC 2.7.1.48
   Uridine + UTP => H+ + UDP + UMP  (cytosol)
   Genes: CLOINNGCF_042849295_07135

Genes: CLOINNGCF_042849295_07135, CLOINNGCF_042849295_05285, CLOINNGCF_042849295_18815, CLOINNGCF_042849295_03605, CLOINNGCF_042849295_02340, CLOINNGCF_042849295_06140, CLOINNGCF_042849295_04275, CLOINNGCF_042849295_12895